4-hydroxyacetophenone degradation in an organism or community that the file does not name
Subsystem of CG (cumbof/muODE), a genome-scale metabolic model of an organism or community that the file does not name. It holds 4 reactions and 1 gene.

1. 4-Hydroxymuconic-semialdehyde:NAD+ oxidoreductase, EC 1.2.1.61
   H2O + NAD + 4-Hydroxymuconic semialdehyde => 2 H+ + NADH + Maleylacetate  (cytosol)
   Genes: CP102272_1_873
   KEGG R05236; MetaNetX MNXR109412

2. 3-oxoadipate:NAD+ oxidoreductase, EC 1.3.1.32
   H+ + NADH + Maleylacetate => NAD + 3-Oxoadipate  (cytosol)
   Genes: CP102272_1_873
   KEGG R02988; MetaNetX MNXR107871

3. 3-oxoadipate:NADP+ oxidoreductase, EC 1.3.1.32
   H+ + NADPH + Maleylacetate => NADP + 3-Oxoadipate  (cytosol)
   Genes: CP102272_1_873
   KEGG R02989; MetaNetX MNXR107872

4. maleylacetate reductase, EC 1.3.1.32
   H+ + NADH + 5-Methylmaleylacetate => NAD + 2-Methyl-3-oxoadipate  (cytosol)
   Genes: CP102272_1_873